Peptidoglycan biosynthesis in Opitutus terrae PB90-1
Subsystem of KBase model GCF_000019965.1, a genome-scale metabolic model of Opitutus terrae PB90-1. It holds 5 reactions and 3 genes.
The model file names no subsystems; reactions are grouped by the subsystem or pathway that their identifiers have in BiGG, VMH, KEGG or MetaCyc, so a group may be only a fragment of its pathway.

reaction | equation | compartment | EC | gene rule | PMID
Undecaprenyl-diphosphate phosphohydrolase | H2O + Bactoprenyl diphosphate -> Phosphate + 2 H+ + Undecaprenylphosphate | cytosol | 3.6.1.27 | OTER_RS18175 | -
UDPMurAc(oyl-L-Ala-D-gamma-Glu-L-Lys-D-Ala-D-Ala):undecaprenyl-phosphate phospho-N-acetylmuramoyl-pentapeptide-transferase | Undecaprenylphosphate + UDPMurAc(oyl-L-Ala-D-gamma-Glu-L-Lys-D-Ala-D-Ala) <-> UMP + MurAc(oyl-L-Ala-D-gamma-Glu-L-Lys-D-Ala-D-Ala)-diphospho- undecaprenol | cytosol | 2.7.8.13 | OTER_RS13340 | -
UDP-N-acetylmuramoyl-L-alanyl-gamma-D-glutamyl-meso-2,6-diaminopimeloyl-D-alanyl-D-alanine:undecaprenyl-phosphate phospho-N-acetylmuramoyl-pentapeptide-transferase | Undecaprenylphosphate + UDP-N-acetylmuramoyl-L-alanyl-D-glutamyl-6-carboxy-L-lysyl-D-alanyl- D-alanine <-> UMP + Undecaprenyl-diphospho-N-acetylmuramoyl-L-alanyl-D-glutamyl-meso-2-6-diaminopimeloyl-D-alanyl-D-alanine | cytosol | 2.7.8.13 | OTER_RS13340 | -
UDP-N-acetyl-D-glucosamine:undecaprenyl-diphospho-N-acetylmuramoyl-L-alanyl-gamma-D-glutamyl-meso-2,6-diaminopimeloyl-D-alanyl-D-alanine 4-beta-N-acetylglucosaminlytransferase | UDP-N-acetylglucosamine + Undecaprenyl-diphospho-N-acetylmuramoyl-L-alanyl-D-glutamyl-meso-2-6-diaminopimeloyl-D-alanyl-D-alanine <-> UDP + Undecaprenyl-diphospho-N-acetylmuramoyl--N-acetylglucosamine-L-ala-D-glu-meso-2-6-diaminopimeloyl-D-ala-D-ala | cytosol | 2.4.1.227 | OTER_RS13365 | -
UDP-N-acetyl-D-glucosamine:N-acetyl-alpha-D-muramyl(oyl-L-Ala-gamma-D-Glu-L-Lys-D-Ala-D-Ala)-diphosphoundecaprenol 4-beta-N-acetylglucosaminlytransferase | UDP-N-acetylglucosamine + MurAc(oyl-L-Ala-D-gamma-Glu-L-Lys-D-Ala-D-Ala)-diphospho- undecaprenol <-> UDP + Undecaprenyl-diphospho-N-acetylmuramoyl-(N-acetylglucosamine)-L-alanyl-gamma-D-glutamyl-L-lysyl-D-alanyl-D-alanine | cytosol | 2.4.1.227 | OTER_RS13365 | -

Genes: OTER_RS13365, OTER_RS13340, OTER_RS18175